Pathway: Carbapenem biosynthesis - Pseudoalteromonas sp. KAN5
KEGG pathway pska00332
Organism: Pseudoalteromonas sp. KAN5 (Prokaryotes > Bacteria > other Gammaproteobacteria > Pseudoalteromonas)
Derived from the reference map by orthology, which does not show that the pathway is active here.
Only part of this genome's gene assignments is listed here.
Class: Metabolism > Biosynthesis of other secondary metabolites

## Reactions
* L-Glutamate => L-Glutamyl 5-phosphate. ATP + L-Glutamate <=> ADP + L-Glutamyl 5-phosphate (R00239, EC 2.7.2.11). Catalysed by glutamate 5-kinase: proB_1 (KAN5_01380), proB_2 (KAN5_24920).
* L-Glutamyl 5-phosphate => L-Glutamate 5-semialdehyde. L-Glutamate 5-semialdehyde + Orthophosphate + NADP+ <=> L-Glutamyl 5-phosphate + NADPH + H+ (R03313, EC 1.2.1.41). Catalysed by glutamate-5-semialdehyde dehydrogenase: proA (KAN5_24910).
